SRR9205753.asm1 (Gibbons-Lab/2021_microbiome_course_data): Lipid Metabolism
Organism: an organism or community that the file does not name
11 reactions and 8 genes.
The model file names no subsystems; reactions are grouped by the subsystem or pathway that their identifiers have in BiGG, VMH, KEGG or MetaCyc, so a group may be only a fragment of its pathway.

1. 3-Methyl-2-oxopentanoate:lipoamide oxidoreductase(decarboxylating and acceptor-2-methylpropanoylating), EC 1.2.4.4
   (S)-3-Methyl-2-oxopentanoate + H+ + Lipoamide -> S-(2-Methylbutanoyl)-dihydrolipoamide + CO2  (cytosol)
   Genes: k141_42_32

2. S-2-methylbutanoyl-CoA enzyme N6-dihydrolipoyllysine
   S-(2-Methylbutanoyl)-dihydrolipoamide + CoA <-> 2-Methylbutanoyl-CoA + Dihydrolipoamide  (cytosol)
   Genes: k141_42_31

3. 2-methylpropanoyl-CoA enzyme N6-dihydrolipoyllysine
   Dihydrolipoamide + Isobutyryl-CoA <-> S-(2-Methylpropanoyl)-dihydrolipoamide + CoA + H+  (cytosol)
   Genes: k141_42_31

4. Alkaline phosphatase
   Dihydroxyacetone phosphate + H2O -> Dihydroxyacetone + Phosphate  (cytosol)
   Genes: k141_124_350

5. BKDA2
   3-Methyl-2-oxobutanoate + Lipoamide -> S-(2-Methylpropanoyl)-dihydrolipoamide + CO2  (cytosol)
   Genes: k141_42_32

6. Glycerate kinase
   ATP + (R)-Glycerate -> 3-Phospho-D-glycerate + ADP + H+  (cytosol)
   Genes: k141_63_281

7. Glycerophosphodiester phosphodiesterase (Glycerophosphocholine)
   Sn-Glycero-3-phosphocholine + H2O -> Choline + Glycerol 3-phosphate + H+  (extracellular space)
   Genes: k141_124_202 or k141_124_318 or k141_31_71

8. Glycerophosphodiester phosphodiesterase (Glycerophosphoethanolamine)
   Glycerophosphoglycerol + H2O -> Glycerol 3-phosphate + Glycerol + H+  (extracellular space)
   Genes: k141_124_202 or k141_124_318 or k141_31_71

9. Glycerophosphodiester phosphodiesterase (Glycerophosphoserine)
   Glycerophosphoserine + H2O -> Glycerol 3-phosphate + H+ + L-Serine  (extracellular space)
   Genes: k141_124_202 or k141_124_318 or k141_31_71

10. Glycerophosphodiester phosphodiesterase (Glycerophosphoglycerol)
   Glycerophosphoglycerol [extracellular space] + H2O [cytosol] -> Glycerol 3-phosphate [cytosol] + Glycerol [cytosol] + H+ [cytosol]
   Genes: k141_124_202 or k141_124_318 or k141_31_71

11. NAD diphosphatase, peroxisomal
   H2O + NAD+ <-> AMP + NMN + 2 H+  (cytosol)
   Genes: k141_117_3

Genes: k141_42_32, k141_124_350, k141_42_31, k141_63_281, k141_124_202, k141_124_318, k141_31_71, k141_117_3